Metabolic pathways - Dickeya lacustris (part 4 of 8)
KEGG pathway dlc01100
Organism: Dickeya lacustris (Prokaryotes > Bacteria > Enterobacteria > Dickeya)
The steps and any description are KEGG's general ones. This genome's genes are matched to them by orthology.

Pyruvate oxidation, pyruvate => acetyl-CoA (module M00307, complete in this genome):
3. [Dihydrolipoyllysine-residue acetyltransferase] S-acetyldihydrolipoyllysine => Acetyl-CoA + Enzyme N6-(dihydrolipoyl)lysine. Acetyl-CoA + Enzyme N6-(dihydrolipoyl)lysine <=> CoA + [Dihydrolipoyllysine-residue acetyltransferase] S-acetyldihydrolipoyllysine (R02569, EC 2.3.1.12). Catalysed by pyruvate dehydrogenase E2 component (dihydrolipoyllysine-residue acetyltransferase): aceF (O1Q98_14760).
* Alternative to steps 1-3: Pyruvate <=> Acetyl-CoA. Pyruvate + CoA + NAD+ <=> Acetyl-CoA + CO2 + NADH + H+ (R00209, EC 1.2.1.104). Catalysed by pyruvate dehydrogenase E1 component: aceE; dihydrolipoyl dehydrogenase: lpdA; pyruvate dehydrogenase E2 component (dihydrolipoyllysine-residue acetyltransferase): aceF. Alternatively: 2 Reduced ferredoxin + Acetyl-CoA + CO2 + 2 H+ <=> 2 Oxidized ferredoxin + Pyruvate + CoA (R01196, EC 1.2.7.1). Catalysed by pyruvate-ferredoxin/flavodoxin oxidoreductase: nifJ (O1Q98_08030). Alternatively: Pyruvate + CoA + Oxidized flavodoxin <=> Acetyl-CoA + CO2 + Reduced flavodoxin (R10866, EC 1.2.8.1). Catalysed by pyruvate-ferredoxin/flavodoxin oxidoreductase: nifJ.
4. Enzyme N6-(dihydrolipoyl)lysine <=> Enzyme N6-(lipoyl)lysine. Reaction R07618 (lpdA), as in step 6 of module M00009.

dTDP-L-Rha biosynthesis, Glc-1P => dTDP-L-Rha (module M00793, complete in this genome):
1. D-Glucose 1-phosphate <=> dTDP-glucose. dTTP + D-Glucose 1-phosphate <=> Diphosphate + dTDP-glucose (R02328, EC 2.7.7.24). Catalysed by glucose-1-phosphate thymidylyltransferase: rfbA (O1Q98_08180).
2. dTDP-glucose <=> dTDP-4-oxo-6-deoxy-D-glucose. dTDP-glucose <=> dTDP-4-oxo-6-deoxy-D-glucose + H2O (R06513, EC 4.2.1.46). Catalysed by dTDP-glucose 4,6-dehydratase: rfbB (O1Q98_08185).
3. dTDP-4-oxo-6-deoxy-D-glucose <=> dTDP-4-dehydro-beta-L-rhamnose (R06514, EC 5.1.3.13). Catalysed by dTDP-4-dehydrorhamnose 3,5-epimerase: rfbC (O1Q98_08170).
4. dTDP-4-dehydro-beta-L-rhamnose <=> dTDP-L-rhamnose. dTDP-L-rhamnose + NADP+ <=> dTDP-4-dehydro-beta-L-rhamnose + NADPH + H+ (R02777, EC 1.1.1.133). Catalysed by dTDP-4-dehydrorhamnose reductase: rfbD (O1Q98_08175).

Glycogen biosynthesis, glucose-1P => glycogen/starch (module M00854, complete in this genome):
1. D-Glucose 1-phosphate <=> UDP-glucose. UTP + D-Glucose 1-phosphate <=> Diphosphate + UDP-glucose (R00289, EC 2.7.7.9). Catalysed by UTP--glucose-1-phosphate uridylyltransferase: galU (O1Q98_02120), O1Q98_18570.
2. UDP-glucose <=> Amylose. Reaction R00292. No gene is listed for this step.
3. From the substrate of step 1: D-Glucose 1-phosphate <=> ADP-glucose. ATP + D-Glucose 1-phosphate <=> Diphosphate + ADP-glucose (R00948, EC 2.7.7.27). Catalysed by glucose-1-phosphate adenylyltransferase: glgC (O1Q98_13145).
4. ADP-glucose <=> Amylose. ADP-glucose + Amylose <=> ADP + Amylose (R02421, EC 2.4.1.21). Catalysed by starch synthase: glgA (O1Q98_13150).
5. Amylose <=> Starch (R02110, EC 2.4.1.18). Catalysed by 1,4-alpha-glucan branching enzyme: glgB (O1Q98_13135).

Lipoic acid biosynthesis, plants and bacteria, octanoyl-ACP => dihydrolipoyl-E2/H (module M00881, complete in this genome):
1. Octanoyl-[acp] <=> [Lipoyl-carrier protein E2]-N6-octanoyl-L-lysine. Octanoyl-[acp] + Lipoyl-carrier protein E2 <=> [Lipoyl-carrier protein E2]-N6-octanoyl-L-lysine + Acyl-carrier protein (R12427, EC 2.3.1.181). Catalysed by lipoyl(octanoyl) transferase: lipB (O1Q98_17700).
2. [Lipoyl-carrier protein E2]-N6-octanoyl-L-lysine <=> Enzyme N6-(dihydrolipoyl)lysine. [Lipoyl-carrier protein E2]-N6-octanoyl-L-lysine + [Fe-S] cluster scaffold protein carrying a [4Fe-4S]2+ cluster + 2 S-Adenosyl-L-methionine + 2 Reduced [2Fe-2S] ferredoxin + 8 H+ <=> Enzyme N6-(dihydrolipoyl)lysine + [Fe-S] cluster scaffold protein + 2 Hydrogen sulfide + 4 Fe2+ + 2 L-Methionine + 2 5'-Deoxyadenosine + 2 Oxidized [2Fe-2S] ferredoxin (R12423, EC 2.8.1.8). Catalysed by lipoyl synthase: lipA (O1Q98_17695).
3. From the substrate of step 1: Octanoyl-[acp] <=> [Glycine cleavage system H]-N6-octanoyl-L-lysine. Octanoyl-[acp] + Glycine cleavage system H <=> [Glycine cleavage system H]-N6-octanoyl-L-lysine + Acyl-carrier protein (R12428, EC 2.3.1.181). Catalysed by lipoyl(octanoyl) transferase: lipB.
4. [Glycine cleavage system H]-N6-octanoyl-L-lysine <=> Dihydrolipoylprotein. [Glycine cleavage system H]-N6-octanoyl-L-lysine + [Fe-S] cluster scaffold protein carrying a [4Fe-4S]2+ cluster + 2 S-Adenosyl-L-methionine + 2 Reduced [2Fe-2S] ferredoxin + 8 H+ <=> Dihydrolipoylprotein + [Fe-S] cluster scaffold protein + 2 Hydrogen sulfide + 4 Fe2+ + 2 L-Methionine + 2 5'-Deoxyadenosine + 2 Oxidized [2Fe-2S] ferredoxin (R12424, EC 2.8.1.8). Catalysed by lipoyl synthase: lipA.

dTDP-D-Fuc4NAc biosynthesis, Glc-1P => dTDP-D-Fuc4NAc (module M01025, complete in this genome):
1. D-Glucose 1-phosphate <=> dTDP-glucose. Reaction R02328 (rfbA), as in step 1 of module M00793.
2. dTDP-glucose <=> dTDP-4-oxo-6-deoxy-D-glucose. Reaction R06513 (rfbB), as in step 2 of module M00793.
3. dTDP-4-oxo-6-deoxy-D-glucose <=> dTDP-4-amino-4,6-dideoxy-D-galactose. dTDP-4-amino-4,6-dideoxy-D-galactose + 2-Oxoglutarate <=> dTDP-4-oxo-6-deoxy-D-glucose + L-Glutamate (R04438, EC 2.6.1.59). Catalysed by dTDP-4-amino-4,6-dideoxygalactose transaminase: rffA (O1Q98_12840).
4. dTDP-4-amino-4,6-dideoxy-D-galactose <=> dTDP-4-acetamido-4,6-dideoxy-alpha-D-galactose. Acetyl-CoA + dTDP-4-amino-4,6-dideoxy-D-galactose <=> CoA + dTDP-4-acetamido-4,6-dideoxy-alpha-D-galactose (R10142, EC 2.3.1.210). Catalysed by dTDP-4-amino-4,6-dideoxy-D-galactose acyltransferase: rffC (O1Q98_12835).

Serine biosynthesis, glycerate-3P => serine (module M00020, complete in this genome):
1. 3-Phospho-D-glycerate <=> 3-Phosphonooxypyruvate. 3-Phospho-D-glycerate + NAD+ <=> 3-Phosphonooxypyruvate + NADH + H+ (R01513, EC 1.1.1.95). Catalysed by D-3-phosphoglycerate dehydrogenase / 2-oxoglutarate reductase: serA (O1Q98_14245), O1Q98_16660.
2. 3-Phosphonooxypyruvate <=> O-Phospho-L-serine. O-Phospho-L-serine + 2-Oxoglutarate <=> 3-Phosphonooxypyruvate + L-Glutamate (R04173, EC 2.6.1.52). Catalysed by phosphoserine aminotransferase: serC (O1Q98_00775).
3. O-Phospho-L-serine <=> L-Serine. O-Phospho-L-serine + H2O <=> L-Serine + Orthophosphate (R00582, EC 3.1.3.3). Catalysed by phosphoserine phosphatase: serB (O1Q98_09070).

Phenylalanine biosynthesis, chorismate => phenylpyruvate => phenylalanine (module M00024, complete in this genome):
1. Chorismate <=> Prephenate (R01715, EC 5.4.99.5). Catalysed by chorismate mutase: O1Q98_09190; chorismate mutase / prephenate dehydratase: pheA (O1Q98_07090); chorismate mutase / prephenate dehydrogenase: tyrA (O1Q98_07095).
2. Prephenate <=> Phenylpyruvate. Prephenate <=> Phenylpyruvate + H2O + CO2 (R01373, EC 4.2.1.51, 4.2.1.91). Catalysed by cyclohexadienyl dehydratase: O1Q98_15090; chorismate mutase / prephenate dehydratase: pheA.
3. Phenylpyruvate <=> L-Phenylalanine. L-Phenylalanine + 2-Oxoglutarate <=> Phenylpyruvate + L-Glutamate (R00694, EC 2.6.1.1, 2.6.1.57, 2.6.1.9). Catalysed by aspartate aminotransferase: O1Q98_04130; histidinol-phosphate aminotransferase: hisC, O1Q98_15435; aromatic-amino-acid transaminase: O1Q98_15080.

Tyrosine biosynthesis, chorismate => HPP => tyrosine (module M00025, complete in this genome):
1. Chorismate <=> Prephenate. Reaction R01715 (O1Q98_09190, pheA, tyrA), as in step 1 of module M00024.
2. Prephenate <=> 3-(4-Hydroxyphenyl)pyruvate. Prephenate + NAD+ <=> 3-(4-Hydroxyphenyl)pyruvate + CO2 + NADH + H+ (R01728, EC 1.3.1.12). Catalysed by chorismate mutase / prephenate dehydrogenase: tyrA.
3. 3-(4-Hydroxyphenyl)pyruvate <=> L-Tyrosine. L-Tyrosine + 2-Oxoglutarate <=> 3-(4-Hydroxyphenyl)pyruvate + L-Glutamate (R00734, EC 2.6.1.1, 2.6.1.57, 2.6.1.9). Catalysed by aspartate aminotransferase: O1Q98_04130; histidinol-phosphate aminotransferase: hisC, O1Q98_15435; aromatic-amino-acid transaminase: O1Q98_15080.

Proline biosynthesis, glutamate => proline (module M00015, complete in this genome):
1. L-Glutamate <=> L-Glutamyl 5-phosphate. ATP + L-Glutamate <=> ADP + L-Glutamyl 5-phosphate (R00239, EC 2.7.2.11). Catalysed by glutamate 5-kinase: proB (O1Q98_16040).
2. L-Glutamyl 5-phosphate <=> L-Glutamate 5-semialdehyde. L-Glutamate 5-semialdehyde + Orthophosphate + NADP+ <=> L-Glutamyl 5-phosphate + NADPH + H+ (R03313, EC 1.2.1.41). Catalysed by glutamate-5-semialdehyde dehydrogenase: proA (O1Q98_16045).
3. L-Glutamate 5-semialdehyde <=> (S)-1-Pyrroline-5-carboxylate. L-Glutamate 5-semialdehyde <=> (S)-1-Pyrroline-5-carboxylate + H2O (R03314). Non-enzymatic.
4. (S)-1-Pyrroline-5-carboxylate <=> L-Proline. L-Proline + NADP+ <=> (S)-1-Pyrroline-5-carboxylate + NADPH + H+ (R01251, EC 1.5.1.2). Catalysed by pyrroline-5-carboxylate reductase: proC (O1Q98_15270).

UDP-Glc biosynthesis, Glc => UDP-Glc (module M00549, complete in this genome):
1. alpha-D-Glucose <=> alpha-D-Glucose 6-phosphate. ATP + alpha-D-Glucose <=> ADP + alpha-D-Glucose 6-phosphate (R01786, EC 2.7.1.2). Catalysed by glucokinase: glk (O1Q98_11985).
2. alpha-D-Glucose 6-phosphate <=> D-Glucose 1-phosphate. D-Glucose 1-phosphate <=> alpha-D-Glucose 6-phosphate (R00959, EC 5.4.2.2). Catalysed by phosphoglucomutase: pgm (O1Q98_17910).
3. D-Glucose 1-phosphate <=> UDP-glucose. Reaction R00289 (galU, O1Q98_18570), as in step 1 of module M00854.

Assimilatory nitrate reduction, nitrate => ammonia (module M00531, complete in this genome):
1. Nitrate <=> Nitrite. Nitrite + Acceptor + H2O <=> Nitrate + Reduced acceptor (R00798, EC 1.7.99.-). Catalysed by nitrate reductase / nitrite oxidoreductase, alpha subunit: O1Q98_03300; nitrate reductase / nitrite oxidoreductase, beta subunit: narH (O1Q98_03295); assimilatory nitrate reductase catalytic subunit: O1Q98_05930; nitrate reductase gamma subunit: narI (O1Q98_03285).
2. Nitrite <=> Ammonia. Ammonia + 3 NAD+ + 2 H2O <=> Nitrite + 3 NADH + 3 H+ (R00787, EC 1.7.1.4). Catalysed by nitrite reductase [NAD(P)H]: nirB (O1Q98_05925). Alternatively: Ammonia + 3 NADP+ + 2 H2O <=> Nitrite + 3 NADPH + 3 H+ (R00789, EC 1.7.1.4). Catalysed by nitrite reductase [NAD(P)H]: nirB.

Phosphatidylethanolamine (PE) biosynthesis, PA => PS => PE (module M00093, complete in this genome):
1. Phosphatidate <=> CDP-diacylglycerol. CTP + Phosphatidate <=> Diphosphate + CDP-diacylglycerol (R01799, EC 2.7.7.41). Catalysed by phosphatidate cytidylyltransferase: cdsA (O1Q98_16785).
2. CDP-diacylglycerol <=> Phosphatidylserine. CDP-diacylglycerol + L-Serine <=> CMP + Phosphatidylserine (R01800, EC 2.7.8.8). Catalysed by CDP-diacylglycerol---serine O-phosphatidyltransferase: pssA (O1Q98_15775).
3. Phosphatidylserine <=> Phosphatidylethanolamine. Phosphatidylserine <=> Phosphatidylethanolamine + CO2 (R02055, EC 4.1.1.65). Catalysed by phosphatidylserine decarboxylase: asd (O1Q98_13950).

Arginine biosynthesis, ornithine => arginine (module M00844, complete in this genome):
1. Carbamoyl phosphate + L-Ornithine <=> L-Citrulline. Carbamoyl phosphate + L-Ornithine <=> Orthophosphate + L-Citrulline (R01398, EC 2.1.3.3). Catalysed by ornithine carbamoyltransferase: argF (O1Q98_09410).
2. L-Citrulline + L-Aspartate <=> N-(L-Arginino)succinate. ATP + L-Citrulline + L-Aspartate <=> AMP + Diphosphate + N-(L-Arginino)succinate (R01954, EC 6.3.4.5). Catalysed by argininosuccinate synthase: argG (O1Q98_12310).
3. N-(L-Arginino)succinate <=> L-Arginine + Fumarate. N-(L-Arginino)succinate <=> Fumarate + L-Arginine (R01086, EC 4.3.2.1). Catalysed by argininosuccinate lyase: argH (O1Q98_10485).

UDP-QuiNAc biosynthesis, UDP-GlcNAc => UDP-QuiNAc (module M01009, complete in this genome):
1. UDP-N-acetyl-alpha-D-glucosamine <=> UDP-2-acetamido-4-dehydro-2,6-dideoxyglucose. UDP-N-acetyl-alpha-D-glucosamine <=> UDP-2-acetamido-4-dehydro-2,6-dideoxyglucose + H2O (R10266, EC 4.2.1.135). Catalysed by UDP-N-acetylglucosamine 4,6-dehydratase: O1Q98_08110.
2. UDP-2-acetamido-4-dehydro-2,6-dideoxyglucose <=> UDP-2-acetamido-2,6-dideoxy-alpha-D-glucose. UDP-2-acetamido-4-dehydro-2,6-dideoxyglucose + NADPH + H+ <=> UDP-2-acetamido-2,6-dideoxy-alpha-D-glucose + NADP+ (R12556, EC 1.1.1.426). Catalysed by UDP-N-acetyl-alpha-D-quinovosamine dehydrogenase: O1Q98_08115. Alternatively: UDP-2-acetamido-4-dehydro-2,6-dideoxyglucose + NADH + H+ <=> UDP-2-acetamido-2,6-dideoxy-alpha-D-glucose + NAD+ (R12760, EC 1.1.1.426). Catalysed by UDP-N-acetyl-alpha-D-quinovosamine dehydrogenase: O1Q98_08115.

Glutathione biosynthesis, glutamate => glutathione (module M00118, complete in this genome):
1. L-Glutamate <=> gamma-L-Glutamyl-L-cysteine. ATP + L-Glutamate + L-Cysteine <=> ADP + Orthophosphate + gamma-L-Glutamyl-L-cysteine (R00894, EC 6.3.2.2). Catalysed by glutamate---cysteine ligase: gshA (O1Q98_07150).
2. gamma-L-Glutamyl-L-cysteine <=> Glutathione. ATP + gamma-L-Glutamyl-L-cysteine + Glycine <=> ADP + Orthophosphate + Glutathione (R00497, EC 6.3.2.3). Catalysed by glutathione synthase: gshB (O1Q98_14160).

Phosphate acetyltransferase-acetate kinase pathway, acetyl-CoA => acetate (module M00579, complete in this genome):
1. Acetyl-CoA <=> Acetyl phosphate. Acetyl-CoA + Orthophosphate <=> CoA + Acetyl phosphate (R00230, EC 2.3.1.8). Catalysed by phosphate acetyltransferase: pta (O1Q98_05675).
2. Acetyl phosphate <=> Acetate. ATP + Acetate <=> ADP + Acetyl phosphate (R00315, EC 2.7.2.1). Catalysed by acetate kinase: ackA (O1Q98_05680).

Proline degradation, proline => glutamate (module M00970, complete in this genome):
1. L-Proline <=> (S)-1-Pyrroline-5-carboxylate. L-Proline + Quinone <=> (S)-1-Pyrroline-5-carboxylate + Hydroquinone (R01253, EC 1.5.5.2). Catalysed by RHH-type transcriptional regulator, proline utilization regulon repressor / proline dehydrogenase / delta 1-pyrroline-5-carboxylate dehydrogenase: putA (O1Q98_12780).
2. (S)-1-Pyrroline-5-carboxylate <=> L-Glutamate 5-semialdehyde. L-Glutamate 5-semialdehyde <=> (S)-1-Pyrroline-5-carboxylate + H2O (R03314). Non-enzymatic.
3. L-Glutamate 5-semialdehyde <=> L-Glutamate. L-Glutamate 5-semialdehyde + NADP+ + H2O <=> L-Glutamate + NADPH + H+ (R13148, EC 1.2.1.88). Catalysed by RHH-type transcriptional regulator, proline utilization regulon repressor / proline dehydrogenase / delta 1-pyrroline-5-carboxylate dehydrogenase: putA.

UDP-ManNAcA biosynthesis, UDP-GlcNAc => UDP-ManNAcA (module M01014, complete in this genome):
1. UDP-N-acetyl-alpha-D-glucosamine <=> UDP-N-acetyl-D-mannosamine (R00420, EC 5.1.3.14). Catalysed by UDP-N-acetylglucosamine 2-epimerase (non-hydrolysing): wecB (O1Q98_12825).
2. UDP-N-acetyl-D-mannosamine <=> UDP-N-acetyl-D-mannosaminouronate. UDP-N-acetyl-D-mannosamine + 2 NAD+ + H2O <=> UDP-N-acetyl-D-mannosaminouronate + 2 NADH + 2 H+ (R03317, EC 1.1.1.336). Catalysed by UDP-N-acetyl-D-mannosaminuronic acid dehydrogenase: wecC (O1Q98_12830).

Reductive citrate cycle (Arnon-Buchanan cycle) (module M00173, partly present):
1. Acetyl-CoA <=> Pyruvate. Reaction R01196 (nifJ), as in the alternative to steps 1-3 of module M00307. Alternatively: Reaction R10866 (nifJ), as in the alternative to steps 1-3 of module M00307.
2. Pyruvate <=> Phosphoenolpyruvate. ATP + Pyruvate + H2O <=> AMP + Phosphoenolpyruvate + Orthophosphate (R00199, EC 2.7.9.2). Catalysed by pyruvate, water dikinase: ppsA (O1Q98_04010).
3. Phosphoenolpyruvate <=> Oxaloacetate. Orthophosphate + Oxaloacetate <=> H2O + Phosphoenolpyruvate + CO2 (R00345, EC 4.1.1.31). Catalysed by phosphoenolpyruvate carboxylase: ppc (O1Q98_10505).
4. Oxaloacetate <=> (S)-Malate. Reaction R00342 (mdh), as in step 10 of module M00009.
5. (S)-Malate <=> Fumarate. Reaction R01082 (fumA), as in step 9 of module M00009.
6. Fumarate <=> Succinate. Reaction R02164 (sdhA, O1Q98_18010, sdhC, sdhD, frdA, O1Q98_13930, frdC, frdD), as in step 8 of module M00009. Alternatively: Succinate + NAD+ <=> Fumarate + NADH + H+ (R00402, EC 1.3.1.6). Catalysed by fumarate reductase (NADH): O1Q98_08730.
7. Succinate <=> Succinyl-CoA. Reaction R00405 (sucD, sucC), as in step 7 of module M00009.
8. Succinyl-CoA <=> 2-Oxoglutarate. Reaction R01197. No gene is listed for this step.
9. 2-Oxoglutarate <=> Isocitrate. Reaction R00267 (icd), as in step 3 of module M00009.
10. Isocitrate <=> cis-Aconitate. Reaction R01900 (acnB, O1Q98_19185), as in step 2 of module M00009.
11. cis-Aconitate <=> Citrate. Reaction R01325 (acnB, O1Q98_19185), as in step 2 of module M00009.
12. Citrate <=> (3S)-Citryl-CoA. Reaction R01322. No gene is listed for this step.
13. (3S)-Citryl-CoA <=> Oxaloacetate + Acetyl-CoA. Reaction R00354. No gene is listed for this step.

Pentose phosphate pathway (Pentose phosphate cycle) (module M00004, partly present):
1. beta-D-Glucose 6-phosphate <=> D-Glucono-1,5-lactone 6-phosphate. beta-D-Glucose 6-phosphate + NADP+ <=> D-Glucono-1,5-lactone 6-phosphate + NADPH + H+ (R02736, EC 1.1.1.363, 1.1.1.49). Catalysed by glucose-6-phosphate 1-dehydrogenase: zwf (O1Q98_02295). Alternatively: beta-D-Glucose 6-phosphate + NAD+ <=> D-Glucono-1,5-lactone 6-phosphate + NADH + H+ (R10907, EC 1.1.1.363). Catalysed by glucose-6-phosphate 1-dehydrogenase: zwf.
2. D-Glucono-1,5-lactone 6-phosphate <=> 6-Phospho-D-gluconate. Reaction R02035. No gene is listed for this step.
3. 6-Phospho-D-gluconate <=> D-Ribulose 5-phosphate. 6-Phospho-D-gluconate + NADP+ <=> D-Ribulose 5-phosphate + CO2 + NADPH + H+ (R01528, EC 1.1.1.44). Catalysed by 6-phosphogluconate dehydrogenase: gndA (O1Q98_18575). Alternatively: 6-Phospho-D-gluconate + NAD+ <=> D-Ribulose 5-phosphate + CO2 + NADH + H+ (R10221, EC 1.1.1.343). Catalysed by 6-phosphogluconate dehydrogenase: gndA.
4. D-Ribulose 5-phosphate <=> D-Xylulose 5-phosphate. Reaction R01529 (rpe), as in step 4 of module M00007.
5. From the product of step 3: D-Ribulose 5-phosphate <=> D-Ribose 5-phosphate. Reaction R01056 (rpiA), as in step 5 of module M00007.
6. D-Ribose 5-phosphate + D-Xylulose 5-phosphate <=> Sedoheptulose 7-phosphate + D-Glyceraldehyde 3-phosphate. Reaction R01641 (tkt), as in step 3 of module M00007.
7. Sedoheptulose 7-phosphate + D-Glyceraldehyde 3-phosphate <=> D-Erythrose 4-phosphate + D-Fructose 6-phosphate. Reaction R08575 (tal), as in step 2 of module M00007.
8. D-Erythrose 4-phosphate + D-Xylulose 5-phosphate <=> D-Fructose 6-phosphate + D-Glyceraldehyde 3-phosphate. Reaction R01067 (tkt), as in step 1 of module M00007.
9. D-Fructose 6-phosphate <=> alpha-D-Glucose 6-phosphate. alpha-D-Glucose 6-phosphate <=> D-Fructose 6-phosphate (R13199, EC 5.3.1.9). Catalysed by glucose-6-phosphate isomerase: pgi (O1Q98_13890).
10. alpha-D-Glucose 6-phosphate <=> beta-D-Glucose 6-phosphate (R02739, EC 5.1.3.15, 5.3.1.9). Catalysed by glucose-6-phosphate 1-epimerase: O1Q98_02210; glucose-6-phosphate isomerase: pgi.

Reductive pentose phosphate cycle (Calvin cycle) (module M00165, partly present):
1. CO2 + D-Ribulose 1,5-bisphosphate <=> 3-Phospho-D-glycerate. Reaction R00024. No gene is listed for this step.
2. 3-Phospho-D-glycerate <=> 3-Phospho-D-glyceroyl phosphate. ATP + 3-Phospho-D-glycerate <=> ADP + 3-Phospho-D-glyceroyl phosphate (R01512, EC 2.7.2.3). Catalysed by phosphoglycerate kinase: pgk (O1Q98_14210).
3. 3-Phospho-D-glyceroyl phosphate <=> D-Glyceraldehyde 3-phosphate. D-Glyceraldehyde 3-phosphate + Orthophosphate + NAD+ <=> 3-Phospho-D-glyceroyl phosphate + NADH + H+ (R01061, EC 1.2.1.12). Catalysed by glyceraldehyde 3-phosphate dehydrogenase (phosphorylating): gapA (O1Q98_02205).
4. D-Glyceraldehyde 3-phosphate <=> Glycerone phosphate. Reaction R01015. No gene is listed for this step.
5. D-Glyceraldehyde 3-phosphate + Glycerone phosphate <=> D-Fructose 1,6-bisphosphate. Reaction R01068. No gene is listed for this step.
6. D-Fructose 1,6-bisphosphate <=> D-Fructose 6-phosphate. D-Fructose 1,6-bisphosphate + H2O <=> D-Fructose 6-phosphate + Orthophosphate (R00762, EC 3.1.3.11). Catalysed by fructose-1,6-bisphosphatase II: glpX (O1Q98_12510); fructose-1,6-bisphosphatase I: fbp (O1Q98_14145).
7. D-Fructose 6-phosphate + D-Glyceraldehyde 3-phosphate <=> D-Erythrose 4-phosphate + D-Xylulose 5-phosphate. Reaction R01067 (tkt), as in step 1 of module M00007.
8. D-Erythrose 4-phosphate + Glycerone phosphate <=> Sedoheptulose 1,7-bisphosphate. Reaction R01829. No gene is listed for this step.
9. From the product of step 7: D-Erythrose 4-phosphate + D-Fructose 6-phosphate <=> Sedoheptulose 7-phosphate + D-Glyceraldehyde 3-phosphate. Reaction R08575 (tal), as in step 2 of module M00007.
10. From the product of step 8: Sedoheptulose 1,7-bisphosphate <=> Sedoheptulose 7-phosphate. Reaction R01845. No gene is listed for this step.
11. Sedoheptulose 7-phosphate + D-Glyceraldehyde 3-phosphate <=> D-Ribose 5-phosphate + D-Xylulose 5-phosphate. Reaction R01641 (tkt), as in step 3 of module M00007.
12. D-Ribose 5-phosphate <=> D-Ribulose 5-phosphate. Reaction R01056 (rpiA), as in step 5 of module M00007.
13. From the product of step 11: D-Xylulose 5-phosphate <=> D-Ribulose 5-phosphate. Reaction R01529 (rpe), as in step 4 of module M00007.
14. D-Ribulose 5-phosphate <=> D-Ribulose 1,5-bisphosphate. ATP + D-Ribulose 5-phosphate <=> ADP + D-Ribulose 1,5-bisphosphate (R01523, EC 2.7.1.19). Catalysed by phosphoribulokinase: O1Q98_13465.

Riboflavin biosynthesis, plants and bacteria, GTP => riboflavin/FMN/FAD (module M00125, partly present):
1. GTP <=> 2,5-Diamino-6-(5-phospho-D-ribosylamino)pyrimidin-4(3H)-one. GTP + 4 H2O <=> Formate + 2,5-Diamino-6-(5-phospho-D-ribosylamino)pyrimidin-4(3H)-one + 2 Orthophosphate (R00425, EC 3.5.4.25). Catalysed by GTP cyclohydrolase II: ribA (O1Q98_03830).
2. 2,5-Diamino-6-(5-phospho-D-ribosylamino)pyrimidin-4(3H)-one <=> 5-Amino-6-(5'-phosphoribosylamino)uracil. 2,5-Diamino-6-(5-phospho-D-ribosylamino)pyrimidin-4(3H)-one + H2O <=> 5-Amino-6-(5'-phosphoribosylamino)uracil + Ammonia (R03459, EC 3.5.4.26). Catalysed by diaminohydroxyphosphoribosylaminopyrimidine deaminase / 5-amino-6-(5-phosphoribosylamino)uracil reductase: ribD (O1Q98_17065).
3. 5-Amino-6-(5'-phosphoribosylamino)uracil <=> 5-Amino-6-(5'-phospho-D-ribitylamino)uracil. 5-Amino-6-(5'-phospho-D-ribitylamino)uracil + NADP+ <=> 5-Amino-6-(5'-phosphoribosylamino)uracil + NADPH + H+ (R03458, EC 1.1.1.193). Catalysed by diaminohydroxyphosphoribosylaminopyrimidine deaminase / 5-amino-6-(5-phosphoribosylamino)uracil reductase: ribD.
4. 5-Amino-6-(5'-phospho-D-ribitylamino)uracil <=> 5-Amino-6-(1-D-ribitylamino)uracil. 5-Amino-6-(5'-phospho-D-ribitylamino)uracil + H2O <=> 5-Amino-6-(1-D-ribitylamino)uracil + Orthophosphate (R07280, EC 3.1.3.104). Catalysed by FMN hydrolase / 5-amino-6-(5-phospho-D-ribitylamino)uracil phosphatase: yigB (O1Q98_12975).
5. New starting compound: D-Ribulose 5-phosphate <=> L-3,4-Dihydroxybutan-2-one 4-phosphate. D-Ribulose 5-phosphate <=> L-3,4-Dihydroxybutan-2-one 4-phosphate + Formate (R07281, EC 4.1.99.12). Catalysed by 3,4-dihydroxy 2-butanone 4-phosphate synthase: ribB (O1Q98_07530).
6. 5-Amino-6-(1-D-ribitylamino)uracil + L-3,4-Dihydroxybutan-2-one 4-phosphate <=> 6,7-Dimethyl-8-(D-ribityl)lumazine. 5-Amino-6-(1-D-ribitylamino)uracil + L-3,4-Dihydroxybutan-2-one 4-phosphate <=> 6,7-Dimethyl-8-(D-ribityl)lumazine + 2 H2O + Orthophosphate (R04457, EC 2.5.1.78). Catalysed by 6,7-dimethyl-8-ribityllumazine synthase: ribE (O1Q98_17070).
7. 6,7-Dimethyl-8-(D-ribityl)lumazine <=> Riboflavin. Reaction R00066. No gene is listed for this step.
8. Riboflavin <=> FMN. ATP + Riboflavin <=> ADP + FMN (R00549, EC 2.7.1.26). Catalysed by riboflavin kinase / FMN adenylyltransferase: ribF (O1Q98_14375).
9. FMN <=> FAD. ATP + FMN <=> Diphosphate + FAD (R00161, EC 2.7.7.2). Catalysed by riboflavin kinase / FMN adenylyltransferase: ribF.

Glycolysis (Embden-Meyerhof pathway), glucose => pyruvate (module M00001, partly present):
1. alpha-D-Glucose <=> alpha-D-Glucose 6-phosphate. Reaction R01786 (glk), as in step 1 of module M00549.
2. alpha-D-Glucose 6-phosphate <=> D-Fructose 6-phosphate. Reaction R13199 (pgi), as in step 9 of module M00004.
3. D-Fructose 6-phosphate <=> D-Fructose 1,6-bisphosphate. ATP + D-Fructose 6-phosphate <=> ADP + D-Fructose 1,6-bisphosphate (R00756, EC 2.7.1.11). Catalysed by 6-phosphofructokinase 1: pfkA (O1Q98_10865).
4. D-Fructose 1,6-bisphosphate <=> Glycerone phosphate + D-Glyceraldehyde 3-phosphate. Reaction R01068. No gene is listed for this step.
5. Glycerone phosphate <=> D-Glyceraldehyde 3-phosphate. Reaction R01015. No gene is listed for this step.
6. D-Glyceraldehyde 3-phosphate <=> 3-Phospho-D-glyceroyl phosphate. Reaction R01061 (gapA), as in step 3 of module M00165.
7. 3-Phospho-D-glyceroyl phosphate <=> 3-Phospho-D-glycerate. Reaction R01512 (pgk), as in step 2 of module M00165.
8. 3-Phospho-D-glycerate <=> 2-Phospho-D-glycerate. 2-Phospho-D-glycerate <=> 3-Phospho-D-glycerate (R01518, EC 5.4.2.11). Catalysed by 2,3-bisphosphoglycerate-dependent phosphoglycerate mutase: gpmA (O1Q98_18125); 2,3-bisphosphoglycerate-dependent phosphoglycerate mutase: gpmB (O1Q98_14275).
9. 2-Phospho-D-glycerate <=> Phosphoenolpyruvate. 2-Phospho-D-glycerate <=> Phosphoenolpyruvate + H2O (R00658, EC 4.2.1.11). Catalysed by enolase 1/2/3: eno (O1Q98_15600).
10. Phosphoenolpyruvate <=> Pyruvate. ATP + Pyruvate <=> ADP + Phosphoenolpyruvate (R00200, EC 2.7.1.40). Catalysed by pyruvate kinase: pyk (O1Q98_02305), pykF (O1Q98_03970).

C5 isoprenoid biosynthesis, non-mevalonate pathway (module M00096, partly present):
1. D-Glyceraldehyde 3-phosphate + Pyruvate <=> 1-Deoxy-D-xylulose 5-phosphate. Reaction R05636. No gene is listed for this step.
2. 1-Deoxy-D-xylulose 5-phosphate <=> 2-C-Methyl-D-erythritol 4-phosphate. 2-C-Methyl-D-erythritol 4-phosphate + NADP+ <=> 1-Deoxy-D-xylulose 5-phosphate + NADPH + H+ (R05688, EC 1.1.1.267). Catalysed by 1-deoxy-D-xylulose-5-phosphate reductoisomerase: ispC (O1Q98_16775).
3. 2-C-Methyl-D-erythritol 4-phosphate <=> 4-(Cytidine 5'-diphospho)-2-C-methyl-D-erythritol. Reaction R05633. No gene is listed for this step.
4. 4-(Cytidine 5'-diphospho)-2-C-methyl-D-erythritol <=> 2-Phospho-4-(cytidine 5'-diphospho)-2-C-methyl-D-erythritol. 4-(Cytidine 5'-diphospho)-2-C-methyl-D-erythritol + ATP <=> 2-Phospho-4-(cytidine 5'-diphospho)-2-C-methyl-D-erythritol + ADP (R05634, EC 2.7.1.148). Catalysed by 4-diphosphocytidyl-2-C-methyl-D-erythritol kinase: ispE (O1Q98_01510).
5. 2-Phospho-4-(cytidine 5'-diphospho)-2-C-methyl-D-erythritol <=> 2-C-Methyl-D-erythritol 2,4-cyclodiphosphate. 2-Phospho-4-(cytidine 5'-diphospho)-2-C-methyl-D-erythritol <=> 2-C-Methyl-D-erythritol 2,4-cyclodiphosphate + CMP (R05637, EC 4.6.1.12). Catalysed by 2-C-methyl-D-erythritol 2,4-cyclodiphosphate synthase: ispF (O1Q98_15695).
6. 2-C-Methyl-D-erythritol 2,4-cyclodiphosphate <=> 1-Hydroxy-2-methyl-2-butenyl 4-diphosphate. 2-C-Methyl-D-erythritol 2,4-cyclodiphosphate + 2 Reduced ferredoxin <=> 1-Hydroxy-2-methyl-2-butenyl 4-diphosphate + H2O + 2 Oxidized ferredoxin (R08689, EC 1.17.7.1). Catalysed by (E)-4-hydroxy-3-methylbut-2-enyl-diphosphate synthase: ispG (O1Q98_06450). Alternatively: 1-Hydroxy-2-methyl-2-butenyl 4-diphosphate + H2O + Oxidized flavodoxin <=> 2-C-Methyl-D-erythritol 2,4-cyclodiphosphate + Reduced flavodoxin (R10859, EC 1.17.7.3). Catalysed by (E)-4-hydroxy-3-methylbut-2-enyl-diphosphate synthase: ispG.
7. 1-Hydroxy-2-methyl-2-butenyl 4-diphosphate <=> Isopentenyl diphosphate. 1-Hydroxy-2-methyl-2-butenyl 4-diphosphate + 2 Reduced ferredoxin + 2 H+ <=> Isopentenyl diphosphate + 2 Oxidized ferredoxin + H2O (R05884, EC 1.17.7.4). Catalysed by 4-hydroxy-3-methylbut-2-en-1-yl diphosphate reductase: ispH (O1Q98_14395).
8. Isopentenyl diphosphate <=> Dimethylallyl diphosphate. Reaction R01123. No gene is listed for this step.

UDP-MurNAc biosynthesis, Fru-6P => UDP-MurNAc (module M00995, partly present):
1. D-Fructose 6-phosphate <=> D-Glucosamine 6-phosphate. L-Glutamine + D-Fructose 6-phosphate <=> L-Glutamate + D-Glucosamine 6-phosphate (R00768, EC 2.6.1.16). Catalysed by glutamine---fructose-6-phosphate transaminase (isomerizing): glmS (O1Q98_11665).
2. D-Glucosamine 6-phosphate <=> alpha-D-Glucosamine 1-phosphate. Reaction R02060. No gene is listed for this step.
3. alpha-D-Glucosamine 1-phosphate <=> N-Acetyl-alpha-D-glucosamine 1-phosphate. Acetyl-CoA + alpha-D-Glucosamine 1-phosphate <=> CoA + N-Acetyl-alpha-D-glucosamine 1-phosphate (R05332, EC 2.3.1.157). Catalysed by bifunctional UDP-N-acetylglucosamine pyrophosphorylase / glucosamine-1-phosphate N-acetyltransferase: glmU (O1Q98_11660).
4. N-Acetyl-alpha-D-glucosamine 1-phosphate <=> UDP-N-acetyl-alpha-D-glucosamine. UTP + N-Acetyl-alpha-D-glucosamine 1-phosphate <=> Diphosphate + UDP-N-acetyl-alpha-D-glucosamine (R00416, EC 2.7.7.23). Catalysed by bifunctional UDP-N-acetylglucosamine pyrophosphorylase / glucosamine-1-phosphate N-acetyltransferase: glmU.
5. UDP-N-acetyl-alpha-D-glucosamine <=> UDP-N-acetyl-3-(1-carboxyvinyl)-D-glucosamine. Phosphoenolpyruvate + UDP-N-acetyl-alpha-D-glucosamine <=> UDP-N-acetyl-3-(1-carboxyvinyl)-D-glucosamine + Orthophosphate (R00660, EC 2.5.1.7). Catalysed by UDP-N-acetylglucosamine 1-carboxyvinyltransferase: murA (O1Q98_09830).
6. UDP-N-acetyl-3-(1-carboxyvinyl)-D-glucosamine <=> UDP-N-acetylmuramate. UDP-N-acetylmuramate + NAD+ <=> UDP-N-acetyl-3-(1-carboxyvinyl)-D-glucosamine + NADH + H+ (R03191, EC 1.3.1.98). Catalysed by UDP-N-acetylmuramate dehydrogenase: murB (O1Q98_10365). Alternatively: UDP-N-acetylmuramate + NADP+ <=> UDP-N-acetyl-3-(1-carboxyvinyl)-D-glucosamine + NADPH + H+ (R03192, EC 1.3.1.98). Catalysed by UDP-N-acetylmuramate dehydrogenase: murB.

Tryptophan biosynthesis, chorismate => tryptophan (module M00023, partly present):
1. Chorismate <=> Anthranilate. Chorismate + Ammonia <=> Anthranilate + Pyruvate + H2O (R00985, EC 4.1.3.27). Catalysed by anthranilate synthase component I: O1Q98_01990. Alternatively: Chorismate + L-Glutamine <=> Anthranilate + Pyruvate + L-Glutamate (R00986, EC 4.1.3.27). Catalysed by anthranilate synthase component I: O1Q98_01990.
2. Anthranilate <=> N-(5-Phospho-D-ribosyl)anthranilate. Reaction R01073. No gene is listed for this step.
3. N-(5-Phospho-D-ribosyl)anthranilate <=> 1-(2-Carboxyphenylamino)-1-deoxy-D-ribulose 5-phosphate (R03509, EC 5.3.1.24). Catalysed by indole-3-glycerol phosphate synthase / phosphoribosylanthranilate isomerase: trpCF (O1Q98_02000).
4. 1-(2-Carboxyphenylamino)-1-deoxy-D-ribulose 5-phosphate <=> Indoleglycerol phosphate. 1-(2-Carboxyphenylamino)-1-deoxy-D-ribulose 5-phosphate <=> Indoleglycerol phosphate + CO2 + H2O (R03508, EC 4.1.1.48). Catalysed by indole-3-glycerol phosphate synthase / phosphoribosylanthranilate isomerase: trpCF.
5. Indoleglycerol phosphate <=> L-Tryptophan. L-Serine + Indoleglycerol phosphate <=> L-Tryptophan + D-Glyceraldehyde 3-phosphate + H2O (R02722, EC 4.2.1.20). Catalysed by tryptophan synthase alpha chain: trpA (O1Q98_02010); tryptophan synthase beta chain: trpB (O1Q98_02005).

Pyridoxal phosphate biosynthesis, erythrose-4P => pyridoxal-P (module M00124, partly present):
1. D-Erythrose 4-phosphate <=> 4-Phospho-D-erythronate. D-Erythrose 4-phosphate + NAD+ + H2O <=> 4-Phospho-D-erythronate + NADH + H+ (R01825, EC 1.2.1.72). Catalysed by D-erythrose 4-phosphate dehydrogenase: epd (O1Q98_14205).
2. 4-Phospho-D-erythronate <=> 2-Oxo-3-hydroxy-4-phosphobutanoate. 4-Phospho-D-erythronate + NAD+ <=> 2-Oxo-3-hydroxy-4-phosphobutanoate + NADH + H+ (R04210, EC 1.1.1.290). Catalysed by erythronate-4-phosphate dehydrogenase: pdxB (O1Q98_05585).
3. 2-Oxo-3-hydroxy-4-phosphobutanoate <=> O-Phospho-4-hydroxy-L-threonine. O-Phospho-4-hydroxy-L-threonine + 2-Oxoglutarate <=> 2-Oxo-3-hydroxy-4-phosphobutanoate + L-Glutamate (R05085, EC 2.6.1.52). Catalysed by phosphoserine aminotransferase: serC.
4. O-Phospho-4-hydroxy-L-threonine <=> 2-Amino-3-oxo-4-phosphonooxybutyrate. Reaction R05681. No gene is listed for this step.
5. 2-Amino-3-oxo-4-phosphonooxybutyrate <=> 3-Amino-2-oxopropyl phosphate. Reaction R07406. No gene is listed for this step.
